Cardiolipin Biosynthesis CL(12:0/14:1(11Z)/14:1(9Z)/28:1(11Z)) (PW006387)

Organism: Saccharomyces cerevisiae S288C
Source: YMDB

Reactions of these enzymes among the pathway's metabolites:
1. PA(12:0/14:1(11Z)) + Hydrogen Ion + Cytidine triphosphate => Pyrophosphate + CDP-DG(12:0/14:1(11Z)); enzyme: Phosphatidate cytidylyltransferase (CDS1), Phosphatidate cytidylyltransferase, mitochondrial (TAM41)
2. CDP-DG(12:0/14:1(11Z)) + Glycerol 3-phosphate => PGP(16:0/16:0) + Hydrogen Ion + Cytidine monophosphate; enzyme: CDP-diacylglycerol--glycerol-3-phosphate 3-phosphatidyltransferase (PGS1)
3. PGP(16:0/16:0) + water => phosphate + PG(16:0/16:0); enzyme: Phosphatidylglycerophosphatase GEP4, mitochondrial (GEP4)
4. PG(16:0/16:0) + CDP-DG(14:1(9Z)/28:1(11Z)) => Cytidine monophosphate + Hydrogen Ion + CL(12:0/14:1(11Z)/14:1(9Z)/28:1(11Z)); enzyme: Cardiolipin synthase (CRD1)
5. CL(12:0/14:1(11Z)/14:1(9Z)/28:1(11Z)) => 1-MLCL(0:0/16:0/16:0/16:0); enzyme: Cld1p (N1P9W4)
6. 2-MLCL(16:0/16:0/16:0/0:0) => CL(12:0/14:1(11Z)/14:1(9Z)/28:1(11Z)); enzyme: Taz1p (N1NWI7)

Proteins:
Probable 1-acyl-sn-glycerol-3-phosphate acyltransferase (SLC1, YDL052C, P33333); Glycerol-3-phosphate O-acyltransferase 1 (GPT1, YBL011W, P32784); Glycerol-3-phosphate O-acyltransferase 2 (GPT2, YKR067W, P36148); Lysophospholipid acyltransferase (ALE1, YOR175C, Q08548); CDP-diacylglycerol--glycerol-3-phosphate 3-phosphatidyltransferase (PGS1, YCL004W, P25578); Phosphatidate cytidylyltransferase (CDS1, YBR029C, P38221); Cardiolipin synthase (CRD1, YDL142C, Q07560); Lipase 5 (TGL5, YOR081C, Q12043); Lipase 4 (TGL4, YKR089C, P36165); Phosphatidylglycerophosphatase GEP4, mitochondrial (GEP4, YHR100C, P38812); Taz1p (N1NWI7); Cld1p (N1P9W4); Mitochondrial distribution and morphology protein 35 (MDM35, YKL053C-A, O60200); Mitochondrial distribution and morphology protein 10 (MDM10, YAL010C, P18409); Maintenance of mitochondrial morphology protein 1 (MMM1, YLL006W, P41800); Mitochondrial distribution and morphology protein 34 (MDM34, YGL219C, P53083); Phosphatidate cytidylyltransferase, mitochondrial (TAM41, YGR046W, P53230); Protein UPS1, mitochondrial (UPS1, YLR193C, Q05776); Lysophosphatidic acid:oleoyl-CoA acyltransferase 1 (LOA1, YPR139C, Q06508); Mitochondrial distribution and morphology protein 12 (MDM12, YOL009C, Q92328)

Metabolites:
Coenzyme A; Glycerol 3-phosphate; Pyrophosphate; LPA(16:0/0:0); Cytidine triphosphate; Palmityl-CoA; Dihydroxyacetone phosphate; Cytidine monophosphate; NADPH; NADP; hexadec-2-enoyl-CoA; palmitoyl-CoA; hydron; water; phosphate; PA(16:0/16:1(9Z)); CL(12:0/14:1(11Z)/14:1(9Z)/28:1(11Z)); 1-MLCL(0:0/16:0/16:0/16:0); 2-MLCL(16:0/16:0/16:0/0:0); CDP-DG(12:0/14:1(11Z)); CDP-DG(14:1(9Z)/28:1(11Z)); PA(12:0/14:1(11Z)); PGP(16:0/16:0); PG(16:0/16:0); Glycerone phosphate